259.5 (emmamglass/ProbioticsAndWomensHealth): Pantothenate and CoA biosynthesis
Organism: Sphingobacterium thalpophilum
13 reactions and 17 genes.
The model file names no subsystems; reactions are grouped by the subsystem or pathway that their identifiers have in BiGG, VMH, KEGG or MetaCyc, so a group may be only a fragment of its pathway.
Gene identifiers with a prefix, such as stha:NCTC11429_04088, appear to be sequence matches in KEGG and can belong to other species.

1. ATP:pantothenate 4'-phosphotransferase, EC 2.7.1.33, 2.7.1.34
   Pantetheine + ATP <=> Phosphopantetheine + ADP + H+  (cytosol)
   Genes: stha:NCTC11429_04088 or cms:CMS2660

2. Pantetheine-Phosphate Adenylyltransferase, EC 2.7.7.3
   ATP + Phosphopantetheine => PPi + Dephospho-CoA  (cytosol)
   Genes: stha:NCTC11429_04479

3. Dephospho-Coa Kinase, EC 2.7.1.24
   Dephospho-CoA + ATP => ADP + CoA + H+  (cytosol)
   Genes: stha:NCTC11429_04942 or vma:VAB18032_26190 or pdt:Prede_1602

4. ATP:pantothenate 4'-phosphotransferase, EC 2.7.1.33
   PAN + ATP <=> 4-phosphopantothenate + ADP + H+  (cytosol)
   Genes: stha:NCTC11429_04088 or cms:CMS2660

5. (R)-4'-Phosphopantothenate:L-Cysteine Ligase, EC 6.3.2.5
   4-phosphopantothenate + CTP + L-Cysteine => PPi + CMP + 2 H+ + (R)-4'-Phosphopantothenoyl-L-cysteine  (cytosol)
   Genes: stha:NCTC11429_01656

6. ATP:pantothenate 4'-phosphotransferase, EC 2.7.1.33
   N-Pantothenoylcysteine + ATP <=> (R)-4'-Phosphopantothenoyl-L-cysteine + ADP + H+  (cytosol)
   Genes: stha:NCTC11429_04088 or cms:CMS2660

7. N-[(R)-4'-Phosphopantothenoyl]-L-cysteine carboxy-lyase, EC 4.1.1.36
   (R)-4'-Phosphopantothenoyl-L-cysteine + H+ => CO2 + Phosphopantetheine  (cytosol)
   Genes: stha:NCTC11429_01656

8. Acetolactate Synthase, EC 2.2.1.6
   2 Pyruvate + H+ => ALCTT + CO2  (cytosol)
   Genes: stha:NCTC11429_02069 or stha:NCTC11429_02068

9. 2,3-Dihydroxy-3-Methylbutanoate:Nadp+ Oxidoreductase (Isomerizing), EC 1.1.1.86
   NADPH + H+ + ALCTT <=> 2,3-Dihydroxy-isovalerate + NADP  (cytosol)
   Genes: stha:NCTC11429_02066

10. 2,3-Dihydroxy-3-methylbutanoate hydro-lyase, EC 4.2.1.9
   2,3-Dihydroxy-isovalerate => H2O + 3-Methyl-2-oxobutanoate  (cytosol)
   Genes: stha:NCTC11429_00207 or stha:NCTC11429_02070

11. 3-CH3-2-OXOBUTANOATE-OH-CH3-XFER-RXN, EC 2.1.2.11
   H2O + 3-Methyl-2-oxobutanoate + 5-10-Methylenetetrahydrofolate <=> Tetrahydrofolate + 2-Dehydropantoate  (cytosol)
   Genes: stha:NCTC11429_04763

12. (R)-Pantoate:NADP+ 2-oxidoreductase, EC 1.1.1.169
   NADP + Pantoate <=> 2-Dehydropantoate + NADPH + H+  (cytosol)
   Genes: cni:Calni_0201

13. CoA:apo-[acyl-carrier-protein] pantetheinephosphotransferase, EC 2.7.8.-, 2.7.8.7
   apo-ACP + CoA <=> Adenosine 3-5-bisphosphate + ACP  (cytosol)
   Genes: nci:NCTC10296_00707 or stha:NCTC11429_01743 or aqa:D1815_05555